Phenylalanine, tyrosine and tryptophan biosynthesis in Helicobacter pylori 26695-1
Subsystem of 1391726.3 (emmamglass/PATHGENN), a genome-scale metabolic model of Helicobacter pylori 26695-1. It holds 19 reactions and 21 genes.
The model file names no subsystems; reactions are grouped by the subsystem or pathway that their identifiers have in BiGG, VMH, KEGG or MetaCyc, so a group may be only a fragment of its pathway.
Gene identifiers with a prefix, such as hpy:HP1249, appear to be sequence matches in KEGG and can belong to other species.

reaction | equation | compartment | EC | gene rule | PMID
rxn27110_c: Shikimate 5-Dehydrogenase | Shikimate + NADP <-> 3-Dehydroshikimate + NADPH + H+ | cytosol | 1.1.1.25, 1.1.1.282 | hpy:HP1249 | -
rxn30580_c: 3-DEHYDROQUINATE-DEHYDRATASE-RXN | 5-Dehydroquinate <-> H2O + 3-Dehydroshikimate | cytosol | 4.2.1.10 | hpy:HP1038 | -
rxn38710_c: ATP:shikimate 3-phosphotransferase | ATP + Shikimate <-> 3-phosphoshikimate + ADP + H+ | cytosol | 2.7.1.71 | hpy:HP0157 | -
rxn33166_c: 3-Phosphoshikimate 1-Carboxyvinyltransferase | Phosphoenolpyruvate + 3-phosphoshikimate -> Phosphate + 5-O--1-Carboxyvinyl-3-phosphoshikimate | cytosol | 2.5.1.19 | hpy:HP0401 or rar:RIA_1481 | -
rxn32460_c: Chorismate Synthase | 5-O--1-Carboxyvinyl-3-phosphoshikimate -> Chorismate + Phosphate | cytosol | 4.2.3.5 | hpy:HP0663 | -
rxn33299_c: Chorismate Mutase | Chorismate -> Prephenate | cytosol | 5.4.99.5 | hpy:HP0291 | -
rxn37694_c: L-arogenate:2-oxoglutarate aminotransferase | Oxaloacetate + Pretyrosine <-> L-Aspartate + Prephenate | cytosol | 2.6.1.57, 2.6.1.78 | mdv:C5Q96_00430 | -
rxn33346_c: Prephenate Dehydratase | H+ + Prephenate -> H2O + CO2 + Phenylpyruvate | cytosol | 4.2.1.51, 4.2.1.91 | ipo:Ilyop_1568 or lri:NCTC12151_00836 | -
rxn33078_c: Prephenate Dehydrogenase | NAD + Prephenate -> NADH + CO2 + p-hydroxyphenylpyruvate | cytosol | 1.3.1.12 | heo:C694_07125 | -
rxn38043_c: ANS | L-Glutamine + Chorismate -> Pyruvate + L-Glutamate + H+ + Anthranilate | cytosol | 4.1.3.27 | hpy:HP1282 or hpy:HP1281 | -
rxn38274_c: ANPRT | Anthranilate + PRPP -> N-5-phosphoribosyl-anthranilate + PPi + H+ | cytosol | 2.4.2.18 | daa:AKL17_1428 or hpy:HP1280 | -
rxn28082_c: Pra Isomerase | N-5-phosphoribosyl-anthranilate <-> 1-(2-carboxyphenylamino)-1-deoxyribulose 5-phosphate | cytosol | 5.3.1.24 | hpy:HP1279 | -
rxn33706_c: 1-(2-Carboxyphenylamino)-1-deoxy-D-ribulose-5-phosphate | 1-(2-carboxyphenylamino)-1-deoxyribulose 5-phosphate + H+ -> H2O + CO2 + Indoleglycerol phosphate | cytosol | 4.1.1.48 | hpy:HP0276 or hpy:HP1279 | -
rxn33281_c: (1S,2R)-1-C-(Indol-3-Yl)Glycerol 3-Phosphate D-Glyceraldehyde-3-Phosphate-Lyase | Indoleglycerol phosphate <-> Glyceraldehyde3-phosphate + indol | cytosol | 4.1.2.8, 4.2.1.20 | hpy:HP1278 or hpy:HP1277 | -
rxn30979_c: L-Serine hydro-lyase (adding indoleglycerol-phosphate) | L-Serine + indol -> L-Tryptophan + H2O | cytosol | 4.2.1.122, 4.2.1.20 | hpy:HP1278 or hpy:HP1277 | -
rxn32242_c: Chorismate Pyruvate-Lyase (Amino-Accepting; Anthranilate-Forming) | NH3 + Chorismate -> H2O + Pyruvate + H+ + Anthranilate | cytosol | 4.1.3.27 | hpy:HP1282 or hpy:HP1281 | -
rxn19253_c: L-Arogenate hydro-lyase (decarboxylating) | H+ + Pretyrosine -> H2O + CO2 + L-Phenylalanine | cytosol | 4.2.1.51, 4.2.1.91 | ipo:Ilyop_1568 or lri:NCTC12151_00836 | -
rxn38069_c: Dahpsyn-Rxn.N | H2O + Phosphoenolpyruvate + D-Erythrose4-phosphate -> Phosphate + DAHP | cytosol | 2.5.1.54, 4.1.2.15 | hpy:HP0134 | -
rxn32559_c: 3-Dehydroquinate-Synthase-Rxn.D | DAHP -> Phosphate + 5-Dehydroquinate | cytosol | 4.2.3.4 | hpy:HP0283 | -